One subsystem of 1316411.3 (emmamglass/PATHGENN), a genome-scale metabolic model of Streptococcus sp. HSISS2: 5 reactions and 10 genes.
The model file names no subsystems; reactions are grouped by the subsystem or pathway that their identifiers have in BiGG, VMH, KEGG or MetaCyc, so a group may be only a fragment of its pathway.
The model names genes by KEGG entries, such as phr:C6569_00880. These are probably homologs, not this organism's own genes.

reaction | equation | compartment | EC | gene rule | PMID
vanillin:NAD oxidoreductase | Vanillin + H2O + NAD ⇌ Vanillate + NADH + 2 H+ | cytosol | 1.2.1.67 | phr:C6569_00880 or pstg:E8M01_18255 | -
Acylamide aminohydrolase | Benzamide + H2O → Benzoate + NH3 | cytosol | 3.5.1.4 | vei:Veis_0353 or lagg:B0E33_10030 or seqi:A6J79_08240 or fbt:D770_25305 | -
4-Nitrophenylphosphatase | 4-Nitrophenyl phosphate + H2O ⇌ PNP + Phosphate | cytosol | 3.1.3.1, 3.1.3.2, 3.1.3.41 | stf:Ssal_01330 or bph:Bphy_7446 | -
(S)-2-Hydroxy-2-Phenylacetate:Acceptor 2-Oxidoreductase | (S)-Mandelate + FMN ⇌ Benzoylformate + FMNH2 | cytosol | 1.1.99.31 | bhm:D558_0941 | -
Benzoyl phosphate phosphohydrolase | Benzoyl phosphate + H2O → Phosphate + H+ + Benzoate | cytosol | 3.6.1.7 | ssr:SALIVB_0266 | -

Subsystem: Aminobenzoate degradation